Saccharomyces cerevisiae (baker's yeast) SEED model (ModelSEED/ProjectNotebooks), a genome-scale metabolic model of Saccharomyces cerevisiae: subsystems with one or two reactions
The model file names no subsystems; reactions are grouped by the subsystem or pathway that their identifiers have in BiGG, VMH, KEGG or MetaCyc, so a group may be only a fragment of its pathway.

trehalose biosynthesis I
- UDP-glucose + D-glucose-6-phosphate => UDP + Trehalose 6-phosphate in the cytosol. UDPglucose:D-glucose-6-phosphate 1-alpha-D-glucosyltransferase (EC 2.4.1.15), encoded by TPS1 [YBR126C] and TPS2 [YDR074W] and TSL1 [YML100W] or TPS1 [YBR126C] and TPS2 [YDR074W] and TPS3 [YMR261C].

Propanoate metabolism
- H2O + Oxaloacetate + Propionyl-CoA => CoA + H+ + 2-Methylcitrate in the cytosol. 2-Methylcitrate oxaloacetate-lyase (EC 2.3.3.5), encoded by unknown gene.

C5-Branched dibasic acid metabolism
- ATP + CoA + Itaconate <=> ADP + Phosphate + Itaconyl-CoA in the cytosol. Itaconate:CoA ligase (ADP-forming) (EC 6.2.1.5), encoded by TCA LSC2 [YGR244C] and LSC1 [YOR142W].

octane oxidation
- ATP + CoA + H+ + octanoate <=> PPi + AMP + Octanoyl-CoA in the cytosol. fatty-acid--CoA ligase (octanoate), peroxisomal (EC 6.2.1.3), encoded by FAA2 [YER015W].

superpathway of fatty acid biosynthesis II (plant)
- ATP + CoA + H+ + ddca <=> PPi + AMP + Lauroyl-CoA in the cytosol. fatty-acid--CoA ligase (dodecanoate), peroxisomal (EC 6.2.1.3), encoded by FAA2 [YER015W].
- H2O + Palmitoyl-ACP <=> H+ + Palmitate + ACP in the cytosol. fatty-acyl-ACP hydrolase (EC 3.1.2.14), encoded by FAS1 [YKL182W] and FAS2 [YPL231W].

fatty acid salvage
- ATP + CoA + H+ + Decanoate <=> PPi + AMP + Decanoyl-CoA in the cytosol. fatty-acid--CoA ligase (decanoate), peroxisomal (EC 6.2.1.3), encoded by FAA2 [YER015W].

Fatty Acid Degradation
- 2 Acetyl-CoA => CoA + Acetoacetyl-CoA in the cytosol. Acetyl-CoA:acetyl-CoA C-acetyltransferase (EC 2.3.1.9), encoded by ERG10 [YPL028W].
- 2 Acetyl-CoA => CoA + Acetoacetyl-CoA in the cytosol. Acetyl-CoA:acetyl-CoA C-acetyltransferase (EC 2.3.1.9), encoded by ERG10 [YPL028W].

superpathway of chorismate metabolism
- H2O + GTP => Formate + H+ + 7,8-Dihydroneopterin 3'-triphosphate in the cytosol. GTP 7,8-8,9-dihydrolase (EC 3.5.4.16), encoded by FOL2 [YGR267C].

pyruvate fermentation to acetate and lactate I
- NAD + CoA + Pyruvate => NADH + CO2 + Acetyl-CoA in the cytosol. pyruvate:NAD+ 2-oxidoreductase (CoA-acetylating) (EC 1.2.4.1), encoded by PDB1 [YBR221C] and PDA1 [YER178W] and LAT1 [YNL071W] and LPD1 [YFL018C].

Streptomycin biosynthesis
- ATP + D-Glucose => ADP + D-glucose-6-phosphate in the cytosol. ATP:D-glucose 6-phosphotransferase (EC 2.7.1.1), encoded by HXK1 [YFR053C] or HXK2 [YGL253W] or GLK1 [YCL040W].

N-Glycan biosynthesis
- CTP + Dolichol => CDP + Dolichyl phosphate in the cytosol. CTP:dolichol O-phosphotransferase (EC 2.7.1.108), encoded by SEC59 [YMR013C].

S-methyl-5-thio-alpha-D-ribose 1-phosphate degradation II
- MTTL + O-Acetyl-L-homoserine => Acetate + L-Methionine + H+ in the cytosol. O-Acetyl-L-homoserine acetate-lyase (adding methanethiol) (EC 2.5.1.49), encoded by MET17 [YLR303W].

Cyanoamino acid metabolism
- 2 H2O + H+ + 4-Amino-4-cyanobutanoic acid => NH3 + L-Glutamate in the cytosol. gamma-Amino-gamma-cyanobutanoate aminohydrolase (EC 3.5.5.1), encoded by NIT3 [YLR351C] or NIT2 [YJL126W].
- 2 H2O + H+ + alpha-Aminopropiononitrile => NH3 + L-Alanine in the cytosol. nitrilase (EC 3.5.5.1), encoded by NIT2 [YJL126W] or NIT3 [YLR351C].

Carbon fixation pathways in prokaryotes
- FAD + Succinate <=> Fumarate + FADH2 in the cytosol. Succinate:(acceptor) oxidoreductase (EC 1.3.99.1), encoded by SDH4 [YDR178W] and SDH3 [YKL141W] and SDH1 [YKL148C] and SDH2 [YLL041C] or SDH3 [YKL141W] and SDH1 [YKL148C] and SDH2 [YLL041C] and SHH4 [YLR164W] or SDH4 [YDR178W] and SDH1 [YKL148C] and SDH2 [YLL041C] and SHH3 [YMR118C] or SDH4 [YDR178W] and SDH9 [YJL045W] and SDH3 [YKL141W] and SDH2 [YLL041C].
- FAD + Succinate <=> Fumarate + FADH2 in the cytosol. Succinate:(acceptor) oxidoreductase (EC 1.3.99.1), encoded by SDH4 [YDR178W] and SDH3 [YKL141W] and SDH1 [YKL148C] and SDH2 [YLL041C] or SDH3 [YKL141W] and SDH1 [YKL148C] and SDH2 [YLL041C] and SHH4 [YLR164W] or SDH4 [YDR178W] and SDH1 [YKL148C] and SDH2 [YLL041C] and SHH3 [YMR118C] or SDH4 [YDR178W] and SDH9 [YJL045W] and SDH3 [YKL141W] and SDH2 [YLL041C].

(aminomethyl)phosphonate degradation
- H2O + PPi => 2 Phosphate + 2 H+ in the cytosol. Pyrophosphate phosphohydrolase (EC 3.6.1.1), encoded by PPA2 [YMR267W].
- H2O + PPi => 2 Phosphate + 2 H+ in the cytosol. Pyrophosphate phosphohydrolase (EC 3.6.1.1), encoded by PPA2 [YMR267W].

beta-Alanine metabolism
- L-Aspartate + H+ => CO2 + beta-Alanine in the cytosol. L-Aspartate 1-carboxy-lyase (EC 4.1.1.11), encoded by unknown gene.
- ATP + beta-Alanine + Pantoate => PPi + AMP + PAN in the cytosol. (R)-Pantoate:beta-alanine ligase (AMP-forming) (EC 6.3.2.1), encoded by PAN6 [YIL145C].

Biotin metabolism
- S-Adenosyl-L-methionine + 8-Amino-7-oxononanoate <=> 7-8-Diaminononanoate + S-Adenosyl-4-methylthio-2-oxobutanoate in the cytosol. S-Adenosyl-L-methionine:8-amino-7-oxononanoate aminotransferase (EC 2.6.1.62), encoded by BIO3 [YNR058W].
- ATP + CO2 + 7-8-Diaminononanoate <=> ADP + Phosphate + 3 H+ + Dethiobiotin in the cytosol. 7,8-Diaminononanoate:carbon-dioxide cyclo-ligase (EC 6.3.3.3), encoded by BIO4 [YNR057C].

Carbon fixation in photosynthetic organisms
- D-fructose-6-phosphate + Glyceraldehyde3-phosphate <=> D-Xylulose5-phosphate + D-Erythrose4-phosphate in the cytosol. D-Fructose 6-phosphate:D-glyceraldehyde-3-phosphate glycolaldehyde (EC 2.2.1.1), encoded by TKL1 [YPR074C] or TKL2 [YBR117C].

pentose phosphate pathway (oxidative branch) I
- NADP + D-glucose-6-phosphate => NADPH + H+ + 6-phospho-D-glucono-1-5-lactone in the cytosol. D-Glucose-6-phosphate:NADP+ 1-oxoreductase (EC 1.1.1.49), encoded by unknown gene.
- NADP + D-glucose-6-phosphate => NADPH + H+ + 6-phospho-D-glucono-1-5-lactone in the cytosol. D-Glucose-6-phosphate:NADP+ 1-oxoreductase (EC 1.1.1.49), encoded by unknown gene.

Inositol phosphate metabolism
- H2O + Inositol 1-phosphate => Phosphate + H+ + L-Inositol in the cytosol. myo-Inositol 1-phosphate phosphahydrolase (EC 3.1.3.25), encoded by INM1 [YHR046C].

pyruvate fermentation to ethanol II
- Pyruvate + H+ => CO2 + Acetaldehyde in the cytosol. Pyruvate carboxy-lyase (EC 4.1.1.1), encoded by PDC6 [YGR087C] or PDC5 [YLR134W] or PDC1 [YLR044C].

superpathway of ubiquinol-6 biosynthesis (eukaryotic)
- 4-Hydroxybenzoate + Farnesylfarnesylgeraniol => PPi + 3-Octaprenyl-4-hydroxybenzoate (5 repeating units) in the cytosol. Hydroxybenzoate octaprenyltransferase, mitochondrial (EC 2.5.1.39), encoded by COX10 [YPL172C] or COQ2 [YNR041C] or COQ1 [YBR003W].
- 4-Hydroxybenzoate + Farnesylfarnesylgeraniol => PPi + 3-Octaprenyl-4-hydroxybenzoate (5 repeating units) in the cytosol. Hydroxybenzoate octaprenyltransferase, mitochondrial (EC 2.5.1.39), encoded by COX10 [YPL172C] or COQ2 [YNR041C] or COQ1 [YBR003W].

superpathway of ergosterol biosynthesis I
- NADPH + H+ + 2 Farnesyldiphosphate => NADP + 2 PPi + Supraene in the cytosol. Squalene synthase (EC 2.5.1.21), encoded by ERG9 [YHR190W].

Synthesis and degradation of ketone bodies
- CoA + H+ + HMG-CoA <=> H2O + Acetyl-CoA + Acetoacetyl-CoA in the cytosol. (S)-3-Hydroxy-3-methylglutaryl-CoA acetoacetyl-CoA-lyase (EC 2.3.3.10), encoded by ERG13 [YML126C].
- CoA + H+ + HMG-CoA <=> H2O + Acetyl-CoA + Acetoacetyl-CoA in the cytosol. (S)-3-Hydroxy-3-methylglutaryl-CoA acetoacetyl-CoA-lyase (EC 2.3.3.10), encoded by ERG13 [YML126C].

glycerol degradation I
- Glycerol [cytosol] <=> Glycerol [extracellular]. glycerol transport in/out via diffusion reversible, encoded by FPS1 [YLL043W].

mitochondrial L-carnitine shuttle
- Carnitine [mitochondria] + O-Acetylcarnitine [cytosol] => Carnitine [cytosol] + O-Acetylcarnitine [mitochondria]. carnithine-acetylcarnithine carrier, mitochondrial, encoded by CRC1 [YOR100C].
- Carnitine [cytosol] + O-Acetylcarnitine [peroxisome] => Carnitine [peroxisome] + O-Acetylcarnitine [cytosol]. carnitine-acetylcarnitine carrier, peroxisomal, encoded by unknown gene.

L-tryptophan degradation V (side chain pathway)
- H2O + NADP + Indoleacetaldehyde => NADPH + 2 H+ + Indoleacetate in the cytosol. aldehyde dehydrogenase (indole-3-acetaldehyde, NADP), mitochondrial (EC 1.2.1.5), encoded by ALD4 [YOR374W] or ALD5 [YER073W].
- H2O + NADP + Indoleacetaldehyde => NADPH + 2 H+ + Indoleacetate in the cytosol. aldehyde dehydrogenase (indole-3-acetaldehyde, NADP), mitochondrial (EC 1.2.1.5), encoded by ALD4 [YOR374W] or ALD5 [YER073W].

superpathway of branched chain amino acid biosynthesis
- NADPH + H+ + 2-Aceto-2-hydroxybutanoate => NADP + 2,3-Dihydroxy-3-methylvalerate in the cytosol. ketol-acid reductoisomerase (2-Acetolactate) (EC 1.1.1.86), encoded by ILV5 [YLR355C].